Alcanivorax-pacificus (paromita98/RECONSTRUCTION-OF-GENOME-SCALE-METABOLIC-MODEL): inosine-5'-phosphate biosynthesis II
Organism: Isoalcanivorax pacificus
5 reactions and 3 genes.

1. N6-(1,2-dicarboxyethyl)AMP AMP-lyase (fumarate-forming), EC 4.3.2.2
   Adenylosuccinate <-> AMP + Fumarate  (cytosol)
   Genes: NZ_CP004387_1_1985497_1984142

2. 1-(5'-Phosphoribosyl)-5-amino-4-(N-succinocarboxamide)-imidazole AMP-lyase, EC 4.3.2.2
   SAICAR <-> H+ + Fumarate + AICAR  (cytosol)
   Genes: NZ_CP004387_1_1985497_1984142

3. 10-Formyltetrahydrofolate:5'-phosphoribosyl-5-amino-4-imidazolecarboxamide formyltransferase, EC 2.1.2.3
   10-Formyltetrahydrofolate + AICAR <-> Tetrahydrofolate + FAICAR  (cytosol)
   Genes: NZ_CP004387_1_3160408_3161967

4. IMP 1,2-hydrolase (decyclizing), EC 3.5.4.10
   H2O + IMP <-> FAICAR  (cytosol)
   Genes: NZ_CP004387_1_3160408_3161967

5. 1-(5-Phosphoribosyl)-5-amino-4-carboxyimidazole:L-aspartate ligase (ADP-forming), EC 6.3.2.6
   ATP + L-Aspartate + 5'-Phosphoribosyl-4-carboxy-5-aminoimidazole -> Phosphate + H+ + ADP + SAICAR  (cytosol)
   Genes: NZ_CP004387_1_1438671_1439378